Transport [ce, erm] in Saccharomyces cerevisiae S288C
Subsystem of Model Exported from COBRA Toolbox (hongzhonglu/yeast_GEM_multi_omics_analysis), a genome-scale metabolic model of Saccharomyces cerevisiae S288C. It holds 44 reactions.

reaction | equation | compartment | EC | gene rule | PMID
1-phosphatidyl-1D-myo-inositol (1-16:0, 2-16:1) transport, ER membrane-cell envelope | 1-phosphatidyl-1D-myo-inositol (1-16:0, 2-16:1) (s_3118) <-> 1-phosphatidyl-1D-myo-inositol (1-16:0, 2-16:1) (s_3323) | cytoplasm | - | - | -
1-phosphatidyl-1D-myo-inositol (1-16:1, 2-16:1) transport, ER membrane-cell envelope | 1-phosphatidyl-1D-myo-inositol (1-16:1, 2-16:1) (s_3119) <-> 1-phosphatidyl-1D-myo-inositol (1-16:1, 2-16:1) (s_3326) | cytoplasm | - | - | -
1-phosphatidyl-1D-myo-inositol (1-18:0, 2-16:1) transport, ER membrane-cell envelope | 1-phosphatidyl-1D-myo-inositol (1-18:0, 2-16:1) (s_3120) <-> 1-phosphatidyl-1D-myo-inositol (1-18:0, 2-16:1) (s_3328) | cytoplasm | - | - | -
1-phosphatidyl-1D-myo-inositol (1-18:1, 2-16:1) transport, ER membrane-cell envelope | 1-phosphatidyl-1D-myo-inositol (1-18:1, 2-16:1) (s_3121) <-> 1-phosphatidyl-1D-myo-inositol (1-18:1, 2-16:1) (s_3330) | cytoplasm | - | - | -
1-phosphatidyl-1D-myo-inositol (1-16:0, 2-18:1) transport, ER membrane-cell envelope | 1-phosphatidyl-1D-myo-inositol (1-16:0, 2-18:1) (s_3122) <-> 1-phosphatidyl-1D-myo-inositol (1-16:0, 2-18:1) (s_3332) | cytoplasm | - | - | -
1-phosphatidyl-1D-myo-inositol (1-16:1, 2-18:1) transport, ER membrane-cell envelope | 1-phosphatidyl-1D-myo-inositol (1-16:1, 2-18:1) (s_3123) <-> 1-phosphatidyl-1D-myo-inositol (1-16:1, 2-18:1) (s_3334) | cytoplasm | - | - | -
1-phosphatidyl-1D-myo-inositol (1-18:0, 2-18:1) transport, ER membrane-cell envelope | 1-phosphatidyl-1D-myo-inositol (1-18:0, 2-18:1) (s_3124) <-> 1-phosphatidyl-1D-myo-inositol (1-18:0, 2-18:1) (s_3336) | cytoplasm | - | - | -
1-phosphatidyl-1D-myo-inositol (1-18:1, 2-18:1) transport, ER membrane-cell envelope | 1-phosphatidyl-1D-myo-inositol (1-18:1, 2-18:1) (s_3125) <-> 1-phosphatidyl-1D-myo-inositol (1-18:1, 2-18:1) (s_3338) | cytoplasm | - | - | -
phosphatidylcholine (1-16:0, 2-16:1) transport, ER membrane-cell envelope | phosphatidylcholine (1-16:0, 2-16:1) (s_3207) <-> phosphatidylcholine (1-16:0, 2-16:1) (s_3448) | cytoplasm | - | - | -
phosphatidylcholine (1-16:1, 2-16:1) transport, ER membrane-cell envelope | phosphatidylcholine (1-16:1, 2-16:1) (s_3208) <-> phosphatidylcholine (1-16:1, 2-16:1) (s_3452) | cytoplasm | - | - | -
phosphatidylcholine (1-18:0, 2-16:1) transport, ER membrane-cell envelope | phosphatidylcholine (1-18:0, 2-16:1) (s_3209) <-> phosphatidylcholine (1-18:0, 2-16:1) (s_3454) | cytoplasm | - | - | -
phosphatidylcholine (1-18:1, 2-16:1) transport, ER membrane-cell envelope | phosphatidylcholine (1-18:1, 2-16:1) (s_3210) <-> phosphatidylcholine (1-18:1, 2-16:1) (s_3456) | cytoplasm | - | - | -
phosphatidylcholine (1-16:0, 2-18:1) transport, ER membrane-cell envelope | phosphatidylcholine (1-16:0, 2-18:1) (s_3211) <-> phosphatidylcholine (1-16:0, 2-18:1) (s_3458) | cytoplasm | - | - | -
phosphatidylcholine (1-16:1, 2-18:1) transport, ER membrane-cell envelope | phosphatidylcholine (1-16:1, 2-18:1) (s_3212) <-> phosphatidylcholine (1-16:1, 2-18:1) (s_3460) | cytoplasm | - | - | -
phosphatidylcholine (1-18:0, 2-18:1) transport, ER membrane-cell envelope | phosphatidylcholine (1-18:0, 2-18:1) (s_3213) <-> phosphatidylcholine (1-18:0, 2-18:1) (s_3461) | cytoplasm | - | - | -
phosphatidylcholine (1-18:1, 2-18:1) transport, ER membrane-cell envelope | phosphatidylcholine (1-18:1, 2-18:1) (s_3214) <-> phosphatidylcholine (1-18:1, 2-18:1) (s_3462) | cytoplasm | - | - | -
lignoceric acid transport, cell envelope-ER membrane | lignoceric acid (s_2864) <-> lignoceric acid (s_2869) | cytoplasm | - | - | -
cerotic acid transport, cell envelope-ER membrane | cerotic acid (s_2866) <-> cerotic acid (s_2870) | cytoplasm | - | - | -
phosphatidate (1-16:0, 2-16:1) transport, cell envelope-ER membrane | phosphatidate (1-16:0, 2-16:1) (s_3527) <-> phosphatidate (1-16:0, 2-16:1) (s_2954) | cytoplasm | - | - | -
phosphatidate (1-16:1, 2-16:1) transport, cell envelope-ER membrane | phosphatidate (1-16:1, 2-16:1) (s_3528) <-> phosphatidate (1-16:1, 2-16:1) (s_2956) | cytoplasm | - | - | -
phosphatidate (1-18:0, 2-16:1) transport, cell envelope-ER membrane | phosphatidate (1-18:0, 2-16:1) (s_3529) <-> phosphatidate (1-18:0, 2-16:1) (s_2958) | cytoplasm | - | - | -
phosphatidate (1-18:1, 2-16:1) transport, cell envelope-ER membrane | phosphatidate (1-18:1, 2-16:1) (s_3530) <-> phosphatidate (1-18:1, 2-16:1) (s_2960) | cytoplasm | - | - | -
phosphatidate (1-16:0, 2-18:1) transport, cell envelope-ER membrane | phosphatidate (1-16:0, 2-18:1) (s_3531) <-> phosphatidate (1-16:0, 2-18:1) (s_2955) | cytoplasm | - | - | -
phosphatidate (1-16:1, 2-18:1) transport, cell envelope-ER membrane | phosphatidate (1-16:1, 2-18:1) (s_3532) <-> phosphatidate (1-16:1, 2-18:1) (s_2957) | cytoplasm | - | - | -
phosphatidate (1-18:0, 2-18:1) transport, cell envelope-ER membrane | phosphatidate (1-18:0, 2-18:1) (s_3533) <-> phosphatidate (1-18:0, 2-18:1) (s_2959) | cytoplasm | - | - | -
phosphatidate (1-18:1, 2-18:1) transport, cell envelope-ER membrane | phosphatidate (1-18:1, 2-18:1) (s_3534) <-> phosphatidate (1-18:1, 2-18:1) (s_2961) | cytoplasm | - | - | -
1-phosphatidyl-1D-myo-inositol 4-phosphate (1-16:0, 2-16:1) transport, cell envelope-ER membrane | 1-phosphatidyl-1D-myo-inositol 4-phosphate (1-16:0, 2-16:1) (s_3325) <-> 1-phosphatidyl-1D-myo-inositol 4-phosphate (1-16:0, 2-16:1) (s_3584) | cytoplasm | - | - | -
1-phosphatidyl-1D-myo-inositol 4-phosphate (1-16:1, 2-16:1) transport, cell envelope-ER membrane | 1-phosphatidyl-1D-myo-inositol 4-phosphate (1-16:1, 2-16:1) (s_3327) <-> 1-phosphatidyl-1D-myo-inositol 4-phosphate (1-16:1, 2-16:1) (s_3585) | cytoplasm | - | - | -
1-phosphatidyl-1D-myo-inositol 4-phosphate (1-18:0, 2-16:1) transport, cell envelope-ER membrane | 1-phosphatidyl-1D-myo-inositol 4-phosphate (1-18:0, 2-16:1) (s_3329) <-> 1-phosphatidyl-1D-myo-inositol 4-phosphate (1-18:0, 2-16:1) (s_3586) | cytoplasm | - | - | -
1-phosphatidyl-1D-myo-inositol 4-phosphate (1-18:1, 2-16:1) transport, cell envelope-ER membrane | 1-phosphatidyl-1D-myo-inositol 4-phosphate (1-18:1, 2-16:1) (s_3331) <-> 1-phosphatidyl-1D-myo-inositol 4-phosphate (1-18:1, 2-16:1) (s_3587) | cytoplasm | - | - | -
1-phosphatidyl-1D-myo-inositol 4-phosphate (1-16:0, 2-18:1) transport, cell envelope-ER membrane | 1-phosphatidyl-1D-myo-inositol 4-phosphate (1-16:0, 2-18:1) (s_3333) <-> 1-phosphatidyl-1D-myo-inositol 4-phosphate (1-16:0, 2-18:1) (s_3588) | cytoplasm | - | - | -
1-phosphatidyl-1D-myo-inositol 4-phosphate (1-16:1, 2-18:1) transport, cell envelope-ER membrane | 1-phosphatidyl-1D-myo-inositol 4-phosphate (1-16:1, 2-18:1) (s_3335) <-> 1-phosphatidyl-1D-myo-inositol 4-phosphate (1-16:1, 2-18:1) (s_3589) | cytoplasm | - | - | -
1-phosphatidyl-1D-myo-inositol 4-phosphate (1-18:0, 2-18:1) transport, cell envelope-ER membrane | 1-phosphatidyl-1D-myo-inositol 4-phosphate (1-18:0, 2-18:1) (s_3337) <-> 1-phosphatidyl-1D-myo-inositol 4-phosphate (1-18:0, 2-18:1) (s_3590) | cytoplasm | - | - | -
1-phosphatidyl-1D-myo-inositol 4-phosphate (1-18:1, 2-18:1) transport, cell envelope-ER membrane | 1-phosphatidyl-1D-myo-inositol 4-phosphate (1-18:1, 2-18:1) (s_3339) <-> 1-phosphatidyl-1D-myo-inositol 4-phosphate (1-18:1, 2-18:1) (s_3591) | cytoplasm | - | - | -
1-phosphatidyl-1D-myo-inositol 4,5-bisphosphate (1-16:0, 2-16:1) transport, cell envelope-ER membrane | 1-phosphatidyl-1D-myo-inositol 4,5-bisphosphate (1-16:0, 2-16:1) (s_3408) <-> 1-phosphatidyl-1D-myo-inositol 4,5-bisphosphate (1-16:0, 2-16:1) (s_3608) | cytoplasm | - | - | -
1-phosphatidyl-1D-myo-inositol 4,5-bisphosphate (1-16:1, 2-16:1) transport, cell envelope-ER membrane | 1-phosphatidyl-1D-myo-inositol 4,5-bisphosphate (1-16:1, 2-16:1) (s_3409) <-> 1-phosphatidyl-1D-myo-inositol 4,5-bisphosphate (1-16:1, 2-16:1) (s_3609) | cytoplasm | - | - | -
1-phosphatidyl-1D-myo-inositol 4,5-bisphosphate (1-18:0, 2-16:1) transport, cell envelope-ER membrane | 1-phosphatidyl-1D-myo-inositol 4,5-bisphosphate (1-18:0, 2-16:1) (s_3410) <-> 1-phosphatidyl-1D-myo-inositol 4,5-bisphosphate (1-18:0, 2-16:1) (s_3610) | cytoplasm | - | - | -
1-phosphatidyl-1D-myo-inositol 4,5-bisphosphate (1-18:1, 2-16:1) transport, cell envelope-ER membrane | 1-phosphatidyl-1D-myo-inositol 4,5-bisphosphate (1-18:1, 2-16:1) (s_3411) <-> 1-phosphatidyl-1D-myo-inositol 4,5-bisphosphate (1-18:1, 2-16:1) (s_3611) | cytoplasm | - | - | -
1-phosphatidyl-1D-myo-inositol 4,5-bisphosphate (1-16:0, 2-18:1) transport, cell envelope-ER membrane | 1-phosphatidyl-1D-myo-inositol 4,5-bisphosphate (1-16:0, 2-18:1) (s_3412) <-> 1-phosphatidyl-1D-myo-inositol 4,5-bisphosphate (1-16:0, 2-18:1) (s_3612) | cytoplasm | - | - | -
1-phosphatidyl-1D-myo-inositol 4,5-bisphosphate (1-16:1, 2-18:1) transport, cell envelope-ER membrane | 1-phosphatidyl-1D-myo-inositol 4,5-bisphosphate (1-16:1, 2-18:1) (s_3413) <-> 1-phosphatidyl-1D-myo-inositol 4,5-bisphosphate (1-16:1, 2-18:1) (s_3613) | cytoplasm | - | - | -
1-phosphatidyl-1D-myo-inositol 4,5-bisphosphate (1-18:0, 2-18:1) transport, cell envelope-ER membrane | 1-phosphatidyl-1D-myo-inositol 4,5-bisphosphate (1-18:0, 2-18:1) (s_3414) <-> 1-phosphatidyl-1D-myo-inositol 4,5-bisphosphate (1-18:0, 2-18:1) (s_3614) | cytoplasm | - | - | -
1-phosphatidyl-1D-myo-inositol 4,5-bisphosphate (1-18:1, 2-18:1) transport, cell envelope-ER membrane | 1-phosphatidyl-1D-myo-inositol 4,5-bisphosphate (1-18:1, 2-18:1) (s_3415) <-> 1-phosphatidyl-1D-myo-inositol 4,5-bisphosphate (1-18:1, 2-18:1) (s_3615) | cytoplasm | - | - | -
zymosteryl palmitoleate transport, ER membrane-cell envelope | zymosteryl palmitoleate (s_3446) <-> zymosteryl palmitoleate (s_3669) | cytoplasm | - | - | -
zymosteryl oleate transport, ER membrane-cell envelope | zymosteryl oleate (s_3445) <-> zymosteryl oleate (s_3670) | cytoplasm | - | - | -